Pyrimidine catabolism in Acinetobacter baumannii AYE
Subsystem of AGORA2 Acinetobacter baumannii AYE, a genome-scale metabolic model of Acinetobacter baumannii AYE, version 2.01. It holds 8 reactions and 5 genes.

1. DUTP Diphosphatase, EC 3.6.1.-, 3.6.1.23, 3.6.1.9
   dUTP + H2O -> dUMP + H+ + Diphosphate  (cytosol)
   Genes: ABAYE_RS14580
   Rhea 10251; KEGG R02100; MetaNetX MNXR97822

2. 5-Nucleotidase (dUMP), EC 3.1.3.5, 3.1.3.89
   dUMP + H2O -> Deoxyuridine + phosphate  (cytosol)
   Genes: ABAYE_RS09695 or (ABAYE_RS05690 or ABAYE_RS09305)
   Rhea 29358; KEGG R02102; MetaNetX MNXR102028

3. 5-Nucleotidase (dCMP), EC 3.1.3.5, 3.1.3.89
   dCMP + H2O -> Deoxycytidine + phosphate  (cytosol)
   Genes: ABAYE_RS09695
   Rhea 29366; KEGG R01664; MetaNetX MNXR102033

4. 5-Nucleotidase (CMP), EC 3.1.3.5, 3.1.3.91
   CMP + H2O -> Cytidine + phosphate  (cytosol)
   Genes: ABAYE_RS09695
   Rhea 29370; KEGG R00511; MetaNetX MNXR102034

5. pyrimidine nucleoside phosphorylase cytosine, EC 2.4.2.2
   cytosine + alpha-D-Ribose 1-phosphate <-> Cytidine + phosphate  (cytosol)
   MetaNetX MNXR4547

6. 5-Nucleotidase (dTMP), EC 3.1.3.35, 3.1.3.5, 3.1.3.89
   dTMP + H2O -> phosphate + Thymidine  (cytosol)
   Genes: ABAYE_RS09695
   Rhea 11083; KEGG R01569; MetaNetX MNXR102035

7. P1,P4-Bis(5-nucleosyl)-tetraphosphate nucleotidohydrolase, EC 3.6.1.17
   H2O + P1,P4-Bis(5-uridyl) tetraphosphate; UppppU <-> 2 H+ + UMP + UTP  (cytosol)
   Genes: ABAYE_RS10120
   MetaNetX MNXR73713

8. 5-Nucleotidase (UMP), EC 3.1.3.5
   H2O + UMP -> phosphate + Uridine  (cytosol)
   Genes: ABAYE_RS09695
   Rhea 29362; KEGG R00963; MetaNetX MNXR102032

Genes: ABAYE_RS14580, ABAYE_RS09695, ABAYE_RS05690, ABAYE_RS09305, ABAYE_RS10120